A KEGG organism pathway
Organism: Gordonia sp. X0973 (Prokaryotes > Bacteria > Actinomycetota > Gordonia)
Genes are placed on KEGG's reference pathway by orthology. The organism may not use every step.
Only part of this genome's gene assignments is listed here.

[Reaction sequence 1 (genes listed for only part of it)]
Step 1: Pyruvate => (S)-2-Acetolactate. (S)-2-Acetolactate + CO2 <=> 2 Pyruvate (R00226, EC 2.2.1.6). Catalysed by acetolactate synthase I/III small subunit: ilvN (HUN08_11770).
Step 2: (S)-2-Acetolactate <=> 3-Hydroxy-3-methyl-2-oxobutanoic acid (R05071, EC 1.1.1.86). Catalysed by ketol-acid reductoisomerase: ilvC (HUN08_11765).
Step 3: 3-Hydroxy-3-methyl-2-oxobutanoic acid => (R)-2,3-Dihydroxy-3-methylbutanoate. (R)-2,3-Dihydroxy-3-methylbutanoate + NADP+ <=> 3-Hydroxy-3-methyl-2-oxobutanoic acid + NADPH + H+ (R04440, EC 1.1.1.86). Catalysed by ketol-acid reductoisomerase: ilvC.
Alternative to steps 2-3: (S)-2-Acetolactate => (R)-2,3-Dihydroxy-3-methylbutanoate. (R)-2,3-Dihydroxy-3-methylbutanoate + NADP+ <=> (S)-2-Acetolactate + NADPH + H+ (R04439, EC 1.1.1.86). Catalysed by ketol-acid reductoisomerase: ilvC.
Step 4: (R)-2,3-Dihydroxy-3-methylbutanoate => 3-Methyl-2-oxobutanoic acid. (R)-2,3-Dihydroxy-3-methylbutanoate <=> 3-Methyl-2-oxobutanoic acid + H2O (R04441, EC 4.2.1.9). Catalysed by dihydroxy-acid dehydratase: ilvD (HUN08_11785).
Step 5: 3-Methyl-2-oxobutanoic acid <=> L-Valine. Reaction R01214.
Step 6: New starting compound: 2-Oxobutanoate => (S)-2-Aceto-2-hydroxybutanoate. Pyruvate + 2-Oxobutanoate <=> (S)-2-Aceto-2-hydroxybutanoate + CO2 (R08648, EC 2.2.1.6). Catalysed by acetolactate synthase I/III small subunit: ilvN.
Step 7: (S)-2-Aceto-2-hydroxybutanoate <=> (R)-3-Hydroxy-3-methyl-2-oxopentanoate (R05069, EC 1.1.1.86). Catalysed by ketol-acid reductoisomerase: ilvC.
Step 8: (R)-3-Hydroxy-3-methyl-2-oxopentanoate => (R)-2,3-Dihydroxy-3-methylpentanoate. (R)-2,3-Dihydroxy-3-methylpentanoate + NADP+ <=> (R)-3-Hydroxy-3-methyl-2-oxopentanoate + NADPH + H+ (R05068, EC 1.1.1.86). Catalysed by ketol-acid reductoisomerase: ilvC.
Step 9: (R)-2,3-Dihydroxy-3-methylpentanoate => (S)-3-Methyl-2-oxopentanoic acid. (R)-2,3-Dihydroxy-3-methylpentanoate <=> (S)-3-Methyl-2-oxopentanoic acid + H2O (R05070, EC 4.2.1.9). Catalysed by dihydroxy-acid dehydratase: ilvD.
Step 10: (S)-3-Methyl-2-oxopentanoic acid <=> L-Isoleucine. Reaction R02199.

[Reaction sequence 2]
Step 1: Oxaloacetate + Acetyl-CoA => Citrate. Citrate + CoA <=> Acetyl-CoA + H2O + Oxaloacetate (R00351, EC 2.3.3.1). Catalysed by citrate synthase: HUN08_03685.
Step 2: Citrate => Isocitrate. Citrate <=> cis-Aconitate + H2O (R01325, EC 4.2.1.3). Catalysed by aconitate hydratase A / 2-methylisocitrate dehydratase: HUN08_08370. Then: Isocitrate <=> cis-Aconitate + H2O (R01900, EC 4.2.1.3). Catalysed by aconitate hydratase A / 2-methylisocitrate dehydratase: HUN08_08370. Alternatively: Citrate <=> Isocitrate (R01324, EC 4.2.1.3). Catalysed by aconitate hydratase A / 2-methylisocitrate dehydratase: HUN08_08370.
Step 3: Isocitrate => 2-Oxoglutarate. Isocitrate + NADP+ <=> Oxalosuccinate + NADPH + H+ (R01899, EC 1.1.1.42). Catalysed by isocitrate dehydrogenase: HUN08_08225. Then: Oxalosuccinate <=> 2-Oxoglutarate + CO2 (R00268, EC 1.1.1.42). Catalysed by isocitrate dehydrogenase: HUN08_08225. Alternatively: Isocitrate + NADP+ <=> 2-Oxoglutarate + CO2 + NADPH + H+ (R00267, EC 1.1.1.42). Catalysed by isocitrate dehydrogenase: HUN08_08225.

[Reaction sequence 3 (genes listed for only part of it)]
Step 1: 3-Methyl-2-oxobutanoic acid + Acetyl-CoA => alpha-Isopropylmalate. alpha-Isopropylmalate + CoA <=> Acetyl-CoA + 3-Methyl-2-oxobutanoic acid + H2O (R01213, EC 2.3.3.13). Catalysed by 2-isopropylmalate synthase: leuA (HUN08_01440).
Step 2: alpha-Isopropylmalate => (2R,3S)-3-Isopropylmalate. alpha-Isopropylmalate <=> 2-Isopropylmaleate + H2O (R03968, EC 4.2.1.33). Catalysed by 3-isopropylmalate/(R)-2-methylmalate dehydratase large subunit: leuC (HUN08_11705); 3-isopropylmalate/(R)-2-methylmalate dehydratase small subunit: leuD (HUN08_11700). Then: (2R,3S)-3-Isopropylmalate <=> 2-Isopropylmaleate + H2O (R04001, EC 4.2.1.33). Catalysed by 3-isopropylmalate/(R)-2-methylmalate dehydratase large subunit: leuC; 3-isopropylmalate/(R)-2-methylmalate dehydratase small subunit: leuD.
Step 3: (2R,3S)-3-Isopropylmalate => 4-Methyl-2-oxopentanoate. Reaction R04426 then R01652.

[Further reactions]
N-Acetyl-L-glutamate => N-Acetyl-L-glutamate 5-phosphate. ATP + N-Acetyl-L-glutamate <=> ADP + N-Acetyl-L-glutamate 5-phosphate (R02649, EC 2.7.2.8). Catalysed by acetylglutamate kinase: argB (HUN08_08010).
(R)-2-Methylmalate => 2-Methylmaleate. (R)-2-Methylmalate <=> 2-Methylmaleate + H2O (R03896, EC 4.2.1.35). Catalysed by 3-isopropylmalate/(R)-2-methylmalate dehydratase large subunit: leuC; 3-isopropylmalate/(R)-2-methylmalate dehydratase small subunit: leuD.
2-Methylmaleate => D-erythro-3-Methylmalate. 2-Methylmaleate + H2O <=> D-erythro-3-Methylmalate (R03898, EC 4.2.1.35). Catalysed by 3-isopropylmalate/(R)-2-methylmalate dehydratase large subunit: leuC; 3-isopropylmalate/(R)-2-methylmalate dehydratase small subunit: leuD.
4-Phospho-L-aspartate => L-Aspartate 4-semialdehyde. L-Aspartate 4-semialdehyde + Orthophosphate + NADP+ <=> 4-Phospho-L-aspartate + NADPH + H+ (R02291, EC 1.2.1.11). Catalysed by aspartate-semialdehyde dehydrogenase: HUN08_01525.
L-Aspartate 4-semialdehyde => L-2,4-Diaminobutanoate. L-Glutamate + L-Aspartate 4-semialdehyde <=> 2-Oxoglutarate + L-2,4-Diaminobutanoate (R06977, EC 2.6.1.76). Catalysed by diaminobutyrate-2-oxoglutarate transaminase: ectB (HUN08_06615).
2-Oxoglutarate <=> L-Glutamate. L-Alanine + 2-Oxoglutarate <=> Pyruvate + L-Glutamate (R00258, EC 2.6.1.2). Catalysed by alanine-synthesizing transaminase: HUN08_16425.
2-Oxoglutarate => Succinyl-CoA. 2-Oxoglutarate + CoA + NAD+ <=> Succinyl-CoA + CO2 + NADH + H+ (R08549, EC 1.2.1.105). Catalysed by dihydrolipoyl dehydrogenase: lpdA (HUN08_02395).
2-Oxoadipate => Glutaryl-CoA. 2-Oxoadipate + CoA + NAD+ <=> Glutaryl-CoA + CO2 + NADH + H+ (R01933, EC 1.2.1.-). Catalysed by dihydrolipoyl dehydrogenase: lpdA.
Pyruvate => Acetyl-CoA. Pyruvate + CoA + NAD+ <=> Acetyl-CoA + CO2 + NADH + H+ (R00209, EC 1.2.1.104). Catalysed by pyruvate dehydrogenase E1 component: aceE (HUN08_11035); dihydrolipoyl dehydrogenase: lpdA; pyruvate dehydrogenase E2 component (dihydrolipoyllysine-residue acetyltransferase): sucB (HUN08_10810).
3-Methyl-2-oxobutanoic acid => 2-Methylpropanoyl-CoA. 3-Methyl-2-oxobutanoic acid + CoA + NAD+ <=> 2-Methylpropanoyl-CoA + CO2 + NADH + H+ (R01210, EC 1.2.1.25). Catalysed by dihydrolipoyl dehydrogenase: lpdA.
(S)-3-Methyl-2-oxopentanoic acid => (S)-2-Methylbutanoyl-CoA. (S)-3-Methyl-2-oxopentanoic acid + CoA + NAD+ <=> (S)-2-Methylbutanoyl-CoA + CO2 + NADH + H+ (R03171, EC 1.2.1.25). Catalysed by dihydrolipoyl dehydrogenase: lpdA.
alpha-Isopropylmalate => (2R,3S)-3-Isopropylmalate. (2R,3S)-3-Isopropylmalate <=> alpha-Isopropylmalate (R10170, EC 4.2.1.33). Catalysed by 3-isopropylmalate/(R)-2-methylmalate dehydratase large subunit: leuC; 3-isopropylmalate/(R)-2-methylmalate dehydratase small subunit: leuD.
4-Methyl-2-oxopentanoate => 3-Methylbutanoyl-CoA. 4-Methyl-2-oxopentanoate + CoA + NAD+ <=> 3-Methylbutanoyl-CoA + CO2 + NADH + H+ (R01651, EC 1.2.1.25). Catalysed by dihydrolipoyl dehydrogenase: lpdA.
2-(2'-Methylthio)ethylmalic acid <=> 3-(2'-Methylthio)ethylmalic acid (R08620, EC 4.2.1.170). Catalysed by 3-isopropylmalate/(R)-2-methylmalate dehydratase large subunit: leuC.
2-(3'-Methylthio)propylmalic acid <=> 3-(3'-Methylthio)propylmalic acid (R08624, EC 4.2.1.170). Catalysed by 3-isopropylmalate/(R)-2-methylmalate dehydratase large subunit: leuC.
2-(4'-Methylthio)butylmalic acid <=> 3-(4'-Methylthio)butylmalic acid (R08628, EC 4.2.1.170). Catalysed by 3-isopropylmalate/(R)-2-methylmalate dehydratase large subunit: leuC.
2-(5'-Methylthio)pentylmalic acid <=> 3-(5'-Methylthio)pentylmalic acid (R08634, EC 4.2.1.170). Catalysed by 3-isopropylmalate/(R)-2-methylmalate dehydratase large subunit: leuC.
2-(6'-Methylthio)hexylmalic acid <=> 3-(6'-Methylthio)hexylmalic acid (R08641, EC 4.2.1.170). Catalysed by 3-isopropylmalate/(R)-2-methylmalate dehydratase large subunit: leuC.
2-(7'-Methylthio)heptylmalic acid <=> 3-(7'-Methylthio)heptylmalic acid (R08645, EC 4.2.1.170). Catalysed by 3-isopropylmalate/(R)-2-methylmalate dehydratase large subunit: leuC.

This pathway is 2-Oxocarboxylic acid metabolism - Gordonia sp. X0973.
KEGG pathway goo01210
Class: Pathway map

[Modules complete in this genome]
Valine/isoleucine biosynthesis, pyruvate => valine / 2-oxobutanoate => isoleucine (M00019)
Ornithine biosynthesis, glutamate => ornithine (M00028)
Ectoine biosynthesis, aspartate => ectoine (M00033)
Citrate cycle, first carbon oxidation, oxaloacetate => 2-oxoglutarate (M00010)
Leucine biosynthesis, 2-oxoisovalerate => 2-oxoisocaproate (M00432)
Pyruvate oxidation, pyruvate => acetyl-CoA (M00307)
